One subsystem of SRR9275144.asm1 (Gibbons-Lab/2021_microbiome_course_data), a genome-scale metabolic model of an organism or community that the file does not name: 19 reactions and 7 genes.
The model file names no subsystems; reactions are grouped by the subsystem or pathway that their identifiers have in BiGG, VMH, KEGG or MetaCyc, so a group may be only a fragment of its pathway.

1. Beta-ureidopropionase, EC 3.5.1.6
   N-Carbamoyl-beta-alanine + H2O + 2 H+ -> Beta-Alanine + CO2 + Ammonium  (cytosol)
   Genes: k141_68_7
   Rhea 11184, 11185; KEGG R00905; MetaNetX MNXR96347

2. DATP:cytidine 5'-phosphotransferase, EC 2.7.1.48
   Cytidine + DATP -> CMP + DADP + H+  (cytosol)
   Genes: k141_48_8
   KEGG R01548; MetaNetX MNXR97172

3. DATP:uridine 5'-phosphotransferase, EC 2.7.1.48
   DATP + Uridine -> DADP + H+ + UMP  (cytosol)
   Genes: k141_48_8
   KEGG R01549; MetaNetX MNXR97177

4. DCMP deaminase, EC 3.5.4.12
   DCMP + H2O + H+ -> DUMP + Ammonium  (cytosol)
   Genes: k141_130_8 or k141_56_246
   Rhea 22924, 22925; KEGG R01663; MetaNetX MNXR97185

5. DGTP:cytidine 5'-phosphotransferase, EC 2.7.1.48
   Cytidine + DGTP -> CMP + DGDP + H+  (cytosol)
   Genes: k141_48_8
   KEGG R02091; MetaNetX MNXR97326

6. DGTP:uridine 5'-phosphotransferase, EC 2.7.1.48
   DGTP + Uridine -> DGDP + H+ + UMP  (cytosol)
   Genes: k141_48_8
   KEGG R01880; MetaNetX MNXR97351

7. DTTP:cytidine 5'-phosphotransferase, EC 2.7.1.48
   Cytidine + DTTP -> CMP + DTDP + H+  (cytosol)
   Genes: k141_48_8
   KEGG R02096; MetaNetX MNXR97808

8. DTTP:uridine 5'-phosphotransferase, EC 2.7.1.48
   DTTP + Uridine -> DTDP + H+ + UMP  (cytosol)
   Genes: k141_48_8
   KEGG R02097; MetaNetX MNXR97811

9. RNTR3_2
   CTP + Reduced FMN -> DCTP + FMN C17H19N4O9P + H2O  (cytosol)
   Genes: k141_63_38

10. DCTP:cytidine 5'-phosphotransferase, EC 2.7.1.48
   Cytidine + DCTP -> CMP + DCDP + H+  (cytosol)
   Genes: k141_48_8
   KEGG R02371; MetaNetX MNXR97200

11. DCTP:uridine 5'-phosphotransferase, EC 2.7.1.48
   DCTP + Uridine -> DCDP + H+ + UMP  (cytosol)
   Genes: k141_48_8
   KEGG R02327; MetaNetX MNXR97206

12. RNTR4_2
   Reduced FMN + UTP -> DUTP + FMN C17H19N4O9P + H2O  (cytosol)
   Genes: k141_63_38

13. DUTP:cytidine 5'-phosphotransferase, EC 2.7.1.48
   Cytidine + DUTP <-> CMP + DUDP + H+  (cytosol)
   Genes: k141_48_8
   KEGG R02372; MetaNetX MNXR97821

14. DUTP:uridine 5'-phosphotransferase, EC 2.7.1.48
   DUTP + Uridine -> DUDP + H+ + UMP  (cytosol)
   Genes: k141_48_8
   KEGG R02332; MetaNetX MNXR97823

15. UTP:cytidine 5'-phosphotransferase, EC 2.7.1.48
   Cytidine + UTP -> CMP + H+ + UDP  (cytosol)
   Genes: k141_48_8
   KEGG R00516; MetaNetX MNXR105173

16. UTP:uridine 5'-phosphotransferase, EC 2.7.1.48
   Uridine + UTP -> H+ + UDP + UMP  (cytosol)
   Genes: k141_48_8
   KEGG R00967; MetaNetX MNXR105177

17. ITP:cytidine 5'-phosphotransferase, EC 2.7.1.48
   Cytidine + ITP -> CMP + H+ + IDP  (cytosol)
   Genes: k141_48_8 or k141_58_18
   KEGG R00962; MetaNetX MNXR100885

18. Pyruvate kinase(5), EC 2.7.1.40
   H+ + IDP + Phosphoenolpyruvate -> ITP + Pyruvate  (cytosol)
   Genes: k141_53_22
   KEGG R00724; MetaNetX MNXR103374

19. Uridine kinase (ITP:Uridine), EC 2.7.1.48
   ITP + Uridine -> H+ + IDP + UMP  (cytosol)
   Genes: k141_48_8 or k141_58_18
   KEGG R00970; MetaNetX MNXR105164

Genes: k141_68_7, k141_48_8, k141_130_8, k141_56_246, k141_58_18, k141_53_22, k141_63_38

Subsystem: Pyrimidine metabolism